N10-formyl-tetrahydrofolate biosynthesis in Opitutus sp. GAS368
Subsystem of Opitutus_sp_GAS368 (AuReMe/HoloInteract), a genome-scale metabolic model of Opitutus sp. GAS368. It holds 7 reactions and 7 genes.

- a 5-methyltetrahydrofolate + L-homocysteine => L-methionine + a tetrahydrofolate in the cytosol. methionine synthase, encoded by BLU29_RS03065.
- glycine + a tetrahydrofolate + NAD+ <=> a 5,10-methylenetetrahydrofolate + ammonium + CO2 + NADH in the cytosol. glycine cleavage system aminomethyltransferase GcvT, encoded by (BLU29_RS15150) or (BLU29_RS15155).
- L-serine + a tetrahydrofolate <=> glycine + a 5,10-methylenetetrahydrofolate + H2O in the cytosol. serine hydroxymethyltransferase, encoded by BLU29_RS11210.
- a 5,10-methylenetetrahydrofolate + NADP+ <=> a 5,10-methenyltetrahydrofolate + NADPH in the cytosol. methylenetetrahydrofolate dehydrogenase (NADP+), encoded by BLU29_RS12905.
- a 5,10-methenyltetrahydrofolate + H2O <=> an N10-formyltetrahydrofolate + H+ in the cytosol. bifunctional methylenetetrahydrofolate dehydrogenase/methenyltetrahydrofolate cyclohydrolase FolD, encoded by BLU29_RS12905.
- a 5,10-methylenetetrahydrofolate + dUMP => dTMP + a 7,8-dihydrofolate in the cytosol. thymidylate synthase, encoded by BLU29_RS08085.
- a 7,8-dihydrofolate + NADPH + H+ => a tetrahydrofolate + NADP+ in the cytosol. dihydrofolate reductase, encoded by BLU29_RS00830.